Cardiolipin Biosynthesis CL(i-14:0/16:0/21:0/i-24:0) (SMP0315688)

Organism: Mus musculus
Category: Metabolite Pathway / Metabolic

Summary:
Cardiolipin (CL) is an important component of the inner mitochondrial membrane where it constitutes about 20% of the total lipid composition. It is essential for the optimal function of numerous enzymes that are involved in mitochondrial energy metabolism (Wikipedia). Cardiolipin biosynthesis occurs mainly in the mitochondria, but there also exists an alternative synthesis route for CDP-diacylglycerol that takes place in the endoplasmic reticulum. This second route may supplement this pathway. All membrane-localized enzymes are coloured dark green in the image. First, dihydroxyacetone phosphate (or glycerone phosphate) from glycolysis is used by the cytosolic enzyme glycerol-3-phosphate dehydrogenase [NAD(+)] to synthesize sn-glycerol 3-phosphate. Second, the mitochondrial outer membrane enzyme glycerol-3-phosphate acyltransferase esterifies an acyl-group to the sn-1 position of sn-glycerol 3-phosphate to form 1-acyl-sn-glycerol 3-phosphate (lysophosphatidic acid or LPA). Third, the enzyme 1-acyl-sn-glycerol-3-phosphate acyltransferase converts LPA into phosphatidic acid (PA or 1,2-diacyl-sn-glycerol 3-phosphate) by esterifying an acyl-group to the sn-2 position of the glycerol backbone. PA is then transferred to the inner mitochondrial membrane to continue cardiolipin synthesis. Fourth, magnesium-dependent phosphatidate cytidylyltransferase catalyzes the conversion of PA into CDP-diacylglycerol. Fifth, CDP-diacylglycerol--glycerol-3-phosphate 3-phosphatidyltransferase synthesizes phosphatidylglycerophosphate (PGP). Sixth, phosphatidylglycerophosphatase and protein-tyrosine phosphatase dephosphorylates PGP to form phosphatidylglycerol (PG). Last, cardiolipin synthase catalyzes the synthesis of cardiolipin by transferring a phosphatidyl group from a second CDP-diacylglycerol to PG. It requires a divalent metal cation cofactor.

References:
PMID 3027100, PMID 3755721, PMID 3015943, PMID 1721057, PMID 16682971, PMID 16141072